One subsystem of AGORA2 Escherichia coli 89 0511, a genome-scale metabolic model of Escherichia coli 89 0511, version 2.01: 30 reactions and 42 genes.

1. homoserine O-succinyltransferase, EC 2.3.1.46
   L-homoserine + Succinyl-CoA => CoA + O-Succinyl-L-homoserine  (cytosol)
   Genes: 1005399.3.4879.peg

2. O-succinylhomoserine lyase reversible, EC 4.2.99.9
   L-cysteine + O-Succinyl-L-homoserine <=> L-cystathionine + H+ + Succinate  (cytosol)
   Genes: BE19_RS02840 or WP_001301705.1

3. cystathionine b-lyase, EC 4.4.1.8
   L-cystathionine + H2O => L-homocysteine + Ammonium + Pyruvate  (cytosol)
   Genes: BE19_RS07165 or WP_001302355.1

4. Adenosylhomocysteinase, EC 3.3.1.1
   S-Adenosyl-L-homocysteine + H2O <=> Adenosine + L-homocysteine  (cytosol)
   Genes: WP_000891621.1

5. Cystathionine Beta-Synthase, EC 4.2.1.22
   L-homocysteine + L-serine => L-cystathionine + H2O  (cytosol)
   Genes: 1005399.3.3136_5.peg or 1005399.3.3143_7.peg

6. Methionine Synthase, EC 2.1.1.13
   5-Methyltetrahydrofolate + L-homocysteine => H+ + L-methionine + 5,6,7,8-Tetrahydrofolate  (cytosol)
   Genes: 1005399.3.4885.peg

7. Methionine Adenosyltransferase, EC 2.5.1.6
   ATP + H2O + L-methionine => S-Adenosyl-L-methionine + phosphate + Diphosphate  (cytosol)
   Genes: BE19_RS07490 or BE19_RS32085

8. Methyltransferase, EC 2.1.1.-
   5 Methyltetrahydropteroyltri L glutamate + S-Adenosyl-L-homocysteine + H+ <=> S-Adenosyl-L-methionine + Tetrahydropteroyltri L glutamate  (cytosol)
   Genes: WP_000153902.1 or BE19_RS02960

9. S-adenosyl-L-methionine:(S)-coclaurine-N-methyltransferase
   S-Adenosyl-L-methionine + (S)-Coclaurine <=> S-Adenosyl-L-homocysteine + H+ + (S)-N-Methylcoclaurine  (cytosol)
   Genes: BE19_RS15395 or WP_001286577.1

10. S-adenosylhomocysteine nucleosidase reversible, EC 3.2.2.9
   S-Adenosyl-L-homocysteine + H2O <=> Adenine + S-Ribosyl-L-homocysteine  (cytosol)
   Genes: BE19_RS23725 and BE19_RS23725

11. S-ribosylhomocysteine cleavage enzyme, EC 4.4.1.21
   S-Ribosyl-L-homocysteine => 4,5-dihydroxy-2,3-pentanedione + L-homocysteine  (cytosol)
   Genes: WP_001130215.1 or BE19_RS08790

12. 5 methyltetrahydropteroyltriglutamate homocysteine S methyltransferase, EC 2.1.1.14
   5 Methyltetrahydropteroyltri L glutamate + L-homocysteine => L-methionine + Tetrahydropteroyltri L glutamate  (cytosol)
   Genes: 1005399.3.4661_18.peg

13. methionine g lyase, EC 4.4.1.11
   H2O + L-methionine => 2-Oxobutanoate + Methanethiol + Ammonium  (cytosol)
   Genes: BE19_RS12805

14. O-succinylhomoserine lyase (elimination), reversible, EC 4.2.99.9
   H2O + O-Succinyl-L-homoserine <=> 2-Oxobutanoate + H+ + Ammonium + Succinate  (cytosol)
   Genes: BE19_RS02840 or WP_001301705.1

15. L-methionine methanethiol-lyase
   L-methionine <=> 2-Aminobut-2-enoate + Methanethiol  (cytosol)
   Genes: BE19_RS12805

16. L-methionine-S-oxide reductase, reversible, EC 1.8.4.13, 1.8.4.14
   L-Methionine Sulfoxide + Reduced thioredoxin <=> H2O + L-methionine + Oxidized thioredoxin  (cytosol)
   Genes: BE19_RS00860

17. cysteine synthase (Thiosulfate), EC 2.5.1.47
   O-Acetyl-L-serine + Reduced thioredoxin + thiosulfate(2-) <=> Acetate + L-cysteine + H+ + Sulfite + Oxidized thioredoxin  (cytosol)
   Genes: BE19_RS09970

18. Cysteine Desulfhydrase, EC 4.4.1.1
   L-cysteine + H2O => Hydrogen sulfide + Ammonium + Pyruvate  (cytosol)
   Genes: BE19_RS07165 or WP_001302355.1

19. cysteine synthase, EC 2.5.1.47
   O-Acetyl-L-serine + Hydrogen sulfide => Acetate + L-cysteine + H+  (cytosol)
   Genes: 1005399.3.3136_5.peg or 1005399.3.3143_7.peg

20. Cysteine Transaminase, EC 2.6.1.1, 2.6.1.3
   2-Oxoglutarate + L-cysteine <=> L-glutamate + 3-mercaptopyruvate  (cytosol)
   Genes: WP_000612040.1

21. 2-keto-4-methylthiobutyrate transamination, EC 2.6.1.5, 2.6.1.57
   2-keto-4-methylthiobutyrate + L-glutamate => 2-Oxoglutarate + L-methionine  (cytosol)
   Genes: BE19_RS21330

22. 3-Mercaptopyruvate:Cyanide Sulfurtransferase, EC 2.8.1.2
   3-mercaptopyruvate + Sulfite => Pyruvate + thiosulfate(2-)  (cytosol)
   Genes: BE19_RS20245 or WP_000951221.1

23. 3-sulfolactate bisulfite-lyase
   3-Sulfolactate <=> H+ + Pyruvate + Sulfite  (cytosol)
   Genes: WP_001237796.1 or BE19_RS14245

24. 3-Mercaptolactate:NAD+ Oxidoreductase, EC 1.1.1.27
   3-Mercaptolactate + NAD+ <=> H+ + 3-mercaptopyruvate + NADH  (cytosol)
   Genes: BE19_RS04210

25. 3-Mercaptopyruvate Sulfurtransferase, EC 2.8.1.2
   hydrogen cyanide + 3-mercaptopyruvate => H+ + Pyruvate + thiocyanate  (cytosol)
   Genes: WP_000951221.1 or BE19_RS20245

26. O-Acetyl-L-homoserine succinate-lyase (adding cysteine), EC 2.5.1.48
   O-Acetyl-L-homoserine + L-cysteine => Acetate + L-cystathionine + H+  (cytosol)
   Genes: 1005399.3.4685.peg

27. S-adenosyl-L-methionine:S-adenosyl-L-methionine 3-amino-3-carboxypropyltransferase
   3 S-Adenosyl-L-methionine <=> 3 5-Methylthioadenosine + 4 H+ + Nicotianamine  (cytosol)
   Genes: BE19_RS09970

28. RE3009C
   Phosphoadenosine phosphosulfate + Reduced thioredoxin => 2 H+ + adenosine 3,5-bismonophosphate(4-) + Sulfite + Oxidized thioredoxin  (cytosol)
   Genes: (BE19_RS08435 and unknown gene) or (WP_000526515.1 or WP_000534648.1 or WP_000213028.1)

29. Serine acetyltransferase (EC 2.3.1.30)
   Acetyl-CoA + L-serine => O-Acetyl-L-serine + CoA  (cytosol)
   Genes: 1005399.3.2504_1.peg or 1005399.3.4397_1.peg or 1005399.3.472_4.peg

30. L-Serine Ammonia-Lyase Ec:4.3.1.17
   L-serine => Ammonium + Pyruvate  (cytosol)
   Genes: (WP_000622104.1 or WP_000624305.1) or ((BE19_RS06670 or BE19_RS13440 or BE19_RS08250) and (BE19_RS13440 or BE19_RS06670 or BE19_RS08250))

Genes: WP_000153902.1, BE19_RS02960, WP_000891621.1, BE19_RS23725, BE19_RS15395, WP_001286577.1, BE19_RS09970, BE19_RS07165, WP_001302355.1, 1005399.3.3136_5.peg, 1005399.3.3143_7.peg, WP_000612040.1, BE19_RS20245, WP_000951221.1, 1005399.3.4879.peg, BE19_RS04210, BE19_RS07490, BE19_RS32085, 1005399.3.4685.peg, BE19_RS12805, 1005399.3.4885.peg, BE19_RS00860, 1005399.3.4661_18.peg, BE19_RS08435, WP_000526515.1, WP_000534648.1, WP_000213028.1, WP_001130215.1, BE19_RS08790, 1005399.3.2504_1.peg, 1005399.3.4397_1.peg, 1005399.3.472_4.peg, BE19_RS02840, WP_001301705.1, WP_001237796.1, BE19_RS14245, BE19_RS21330, WP_000622104.1, WP_000624305.1, BE19_RS06670, BE19_RS13440, BE19_RS08250

Subsystem: Methionine and cysteine metabolism